One subsystem of AGORA2 Salmonella enterica subsp enterica serovar Agona str 07 O 05, a genome-scale metabolic model of Salmonella enterica subsp enterica serovar Agona str 07 O 05, version 2.01: 20 reactions and 35 genes.

reaction | equation | compartment | EC | gene rule | PMID
aspartate kinase, irreversible | L-aspartate + ATP → 4-Phospho-L-aspartate + ADP | cytosol | - | 1265611.3.1743.peg or 1265611.3.3332.peg or 1265611.3.3841.peg | -
aspartate-semialdehyde dehydrogenase | L-Aspartate 4-semialdehyde + NADP+ + phosphate ⇌ 4-Phospho-L-aspartate + H+ + NADPH | cytosol | 1.2.1.11 | 1265611.3.713_2.peg | -
Choline sulfate sulfohydrolase | Choline sulfate + H2O → Choline + H+ + sulfate | cytosol | 3.1.6.6 | SA07_RS08860 | -
choline dehydrogenase | Choline + NAD+ → betaine aldehyde + H+ + NADH | cytosol | 1.1.1.-, 1.1.1.1 | WP_000864936.1 or WP_000152567.1 or SA07_RS17915 or SA07_RS27430 or SA07_RS18830 | -
homoserine dehydrogenase (NADH) | L-homoserine + NAD+ ⇌ L-Aspartate 4-semialdehyde + H+ + NADH | cytosol | 1.1.1.3 | 1265611.3.3332_1.peg or 1265611.3.3841_1.peg | -
homoserine dehydrogenase (NADPH) | L-homoserine + NADP+ ⇌ L-Aspartate 4-semialdehyde + H+ + NADPH | cytosol | 1.1.1.3 | 1265611.3.3332.peg or 1265611.3.3841.peg | -
homoserine kinase | ATP + L-homoserine → ADP + H+ + O-phosphonato-L-homoserine(2-) | cytosol | 2.7.1.39 | 1265611.3.3842_6.peg | -
Threonine Synthase | H2O + O-phosphonato-L-homoserine(2-) → phosphate + L-threonine | cytosol | 4.2.3.1 | 1265611.3.3843.peg | -
Threonine aldolase | L-threonine → Acetaldehyde + Glycine | cytosol | - | 1265611.3.3640.peg | -
glycine-cleavage complex | Glycine + H+ + Lipoylprotein → S-Aminomethyldihydrolipoylprotein + CO2 | cytosol | 1.4.4.2 | SA07_RS08350 | -
glycine cleavage complex | S-Aminomethyldihydrolipoylprotein + 5,6,7,8-Tetrahydrofolate → Dihydrolipolprotein + 5,10-Methylenetetrahydrofolate + Ammonium | cytosol | 2.1.2.10 | (SA07_RS08360 and SA07_RS08355) or (SA07_RS11795 or WP_001028589.1) | -
glycine-cleavage complex | Dihydrolipolprotein + NAD+ → H+ + Lipoylprotein + NADH | cytosol | 1.8.1.4 | (SA07_RS08350 and SA07_RS08355) or unknown genes and SA07_RS08355) or WP_000972961.1 | -
Glycine Hydroxymethyltransferase, Reversible | L-serine + 5,6,7,8-Tetrahydrofolate ⇌ Glycine + H2O + 5,10-Methylenetetrahydrofolate | cytosol | 2.1.2.1 | 1265611.3.969.peg | -
glycine C-acetyltransferase irreversible | Acetyl-CoA + Glycine → L-2-amino-3-oxobutanoic acid + CoA | cytosol | - | 1265611.3.3510_4.peg | -
L-threonine dehydrogenase | NAD+ + L-threonine → L-2-amino-3-oxobutanoic acid + H+ + NADH | cytosol | 1.1.1.103 | 1265611.3.3509.peg | -
L-Threonine Deaminase | L-threonine → 2-Oxobutanoate + Ammonium | cytosol | 4.3.1.19 | 1265611.3.4047_3.peg or 1265611.3.4434_2.peg | -
O-carbamoyl-L-serine ammonia-lyase (decarboxylating; pyruvate-forming) | H2O + H+ + O-Carbamoyl-L-serine ⇌ CO2 + 2 Ammonium + Pyruvate | cytosol | - | WP_000626384.1 or WP_001518989.1 or WP_000624277.1 | -
Phosphoserine Transaminase | 3-phosphonatooxypyruvate(3-) + L-glutamate → 2-Oxoglutarate + O-Phospho-L-serine | cytosol | 2.6.1.52 | 1265611.3.2711_2.peg | -
Phosphoserine Phosphatase (L-Serine) | H2O + O-Phospho-L-serine → phosphate + L-serine | cytosol | 3.1.3.3 | 1265611.3.3406_4.peg or 1265611.3.3818_4.peg or 1265611.3.3819_4.peg | -
d_Serine deaminase | D-serine → Ammonium + Pyruvate | cytosol | 4.3.1.18 | SA07_RS23485 or WP_000427987.1 | -

Subsystem: Glycine, serine, alanine, and threonine metabolism